Reactions with no subsystem in Levilactobacillus parabrevis (part 2 of 2)
Subsystem of Lactobacillus parabrevis strain LMG 11984 (Tjmoutinho/Lactobacillus), a genome-scale metabolic model of Levilactobacillus parabrevis. It holds 303 reactions and 201 genes.

150. Lysophospholipase L1 (2-acylglycerophosphotidate, n-C14:1) (periplasm) (rxn08798_c), EC 3.1.1.5
   H2O + 1-tetradec-7-enoyl-sn-glycerol 3-phosphate → 2 H+ + Glycerol-3-phosphate + tetradecenoate  (cytosol)
   Genes: 357278_._3_._peg_._1198

151. N-Methylhexanamide amidohydrolase (rxn02584_c), EC 3.5.1.39
   H2O + N-Methylhexanamide ⇌ Methanamine + Hexanoate  (cytosol)
   Genes: 357278_._3_._peg_._1333

152. alpha-D-Hexose 1-phosphate 1,6-phosphomutase (rxn02379_c), EC 5.4.2.2
   alpha-D-Hexose 1-phosphate ⇌ alpha-D-Hexose 6-phosphate  (cytosol)
   Genes: 357278_._3_._peg_._1129 or 357278_._3_._peg_._541

153. Acetyl-CoA:maltose O-acetyltransferase (rxn01133_c), EC 2.3.1.79
   Acetyl-CoA + Maltose → CoA + Acetyl-maltose  (cytosol)
   Genes: 357278_._3_._peg_._1126 or 357278_._3_._peg_._78 or 357278_._3_._peg_._79 or 357278_._3_._peg_._973 or 357278_._3_._peg_._980

154. aminopeptidase (rxn12643_c), EC 3.4.13.18
   H2O + Ala-Leu → L-Alanine + L-Leucine  (cytosol)
   Genes: (357278_._3_._peg_._1133 or 357278_._3_._peg_._2339) or 357278_._3_._peg_._295

155. isotetradecanoyl-lipoteichoic acid synthesis (n=24), linked, unsubstituted (rxn10294_c), EC 2.7.8.12
   24 CDPglycerol + Diglucosyl-1,2 diisotetradecanoylglycerol ⇌ 24 CMP + 24 H+ + Isotetradecanoyllipoteichoic acid (n=24), linked, unsubstituted  (cytosol)
   Genes: 357278_._3_._peg_._1982 or 357278_._3_._peg_._2130

156. isotetradecanoyl-lipoteichoic acid synthesis (n=24), unlinked, D-alanine substituted (rxn10321_c)
   24 ATP + 24 D-Alanine + Isotetradecanoyllipoteichoic acid (n=24), linked, unsubstituted → 24 PPi + 24 AMP + 48 H+ + Isotetradecanoyllipoteichoic acid (n=24), linked, D-alanine substituted  (cytosol)
   Genes: 357278_._3_._peg_._2165

157. isotetradecanoyl-lipoteichoic acid synthesis (n=24), linked, glucose substituted (rxn10303_c), EC 2.4.1.52
   24 UDP-glucose + Isotetradecanoyllipoteichoic acid (n=24), linked, unsubstituted ⇌ 24 UDP + Isotetradecanoyllipoteichoic acid (n=24), linked, glucose substituted  (cytosol)
   Genes: 357278_._3_._peg_._1904 or 357278_._3_._peg_._1910 or 357278_._3_._peg_._222 or 357278_._3_._peg_._497 or 357278_._3_._peg_._498

158. 3',5'-Cyclic-nucleotide 5'-nucleotidohydrolase (rxn02334_c), EC 3.1.4.17
   H2O + 3',5'-Cyclic nucleotide ⇌ Nucleoside 5'-phosphate  (cytosol)
   Genes: 357278_._3_._peg_._1045

159. Secondary_alcohol:NAD+ oxidoreductase (rxn05872_c), EC 1.1.1.1
   NAD + Secondary alcohol ⇌ NADH + H+ + Ketone  (cytosol)
   Genes: 357278_._3_._peg_._1427 or 357278_._3_._peg_._1446 or 357278_._3_._peg_._1525 or 357278_._3_._peg_._959

160. Protein biosynthesis (rxn13782_c)
   → Protein biosynthesis  (cytosol)
   Genes: (357278_._3_._peg_._1542 or 357278_._3_._peg_._771) and (357278_._3_._peg_._1634 or 357278_._3_._peg_._1961) and 357278_._3_._peg_._1056 and 357278_._3_._peg_._1088 and 357278_._3_._peg_._1243 and 357278_._3_._peg_._1321 and 357278_._3_._peg_._1351 and 357278_._3_._peg_._1357 and 357278_._3_._peg_._1534 and 357278_._3_._peg_._1535 and 357278_._3_._peg_._1559 and 357278_._3_._peg_._1569 and 357278_._3_._peg_._1570 and 357278_._3_._peg_._1573 and 357278_._3_._peg_._1614 and 357278_._3_._peg_._1615 and 357278_._3_._peg_._1620 and 357278_._3_._peg_._1622 and 357278_._3_._peg_._1623 and 357278_._3_._peg_._1624 and 357278_._3_._peg_._1628 and 357278_._3_._peg_._1629 and 357278_._3_._peg_._1630 and 357278_._3_._peg_._1631 and 357278_._3_._peg_._1632 and 357278_._3_._peg_._1633 and 357278_._3_._peg_._1635 and 357278_._3_._peg_._1636 and 357278_._3_._peg_._1637 and 357278_._3_._peg_._1638 and 357278_._3_._peg_._1639 and 357278_._3_._peg_._1640 and 357278_._3_._peg_._1641 and 357278_._3_._peg_._1642 and 357278_._3_._peg_._1643 and 357278_._3_._peg_._1644 and 357278_._3_._peg_._1645 and 357278_._3_._peg_._1646 and 357278_._3_._peg_._1647 and 357278_._3_._peg_._1648 and 357278_._3_._peg_._1651 and 357278_._3_._peg_._1652 and 357278_._3_._peg_._1855 and 357278_._3_._peg_._1862 and 357278_._3_._peg_._195 and 357278_._3_._peg_._2032 and 357278_._3_._peg_._2041 and 357278_._3_._peg_._2042 and 357278_._3_._peg_._2126 and 357278_._3_._peg_._2138 and 357278_._3_._peg_._2139 and 357278_._3_._peg_._2193 and 357278_._3_._peg_._2324 and 357278_._3_._peg_._2325 and 357278_._3_._peg_._2459 and 357278_._3_._peg_._251 and 357278_._3_._peg_._2511 and 357278_._3_._peg_._2522 and 357278_._3_._peg_._255 and 357278_._3_._peg_._270 and 357278_._3_._peg_._277 and 357278_._3_._peg_._296 and 357278_._3_._peg_._298 and 357278_._3_._peg_._457 and 357278_._3_._peg_._464 and 357278_._3_._peg_._495 and 357278_._3_._peg_._521 and 357278_._3_._peg_._706 and 357278_._3_._peg_._723 and 357278_._3_._peg_._725 and 357278_._3_._peg_._775 and 357278_._3_._peg_._776 and 357278_._3_._peg_._913 and 357278_._3_._peg_._914 and 357278_._3_._peg_._915

161. rxn06752 (rxn06752_c), EC 3.2.1.18
   H2O + GM2 ⇌ Neu5Ac + GA2  (cytosol)
   Genes: 357278_._3_._peg_._660

162. rxn06394 (rxn06394_c), EC 3.2.1.18
   Neu5Ac + LacCer ⇌ H2O + GM3  (cytosol)
   Genes: 357278_._3_._peg_._660

163. rxn03467 (rxn03467_c), EC 3.2.1.18
   H2O + GT1b ⇌ Neu5Ac + GD1b  (cytosol)
   Genes: 357278_._3_._peg_._660

164. rxn06760 (rxn06760_c), EC 3.2.1.18
   Neu5Ac + GM1 ⇌ H2O + GD1a  (cytosol)
   Genes: 357278_._3_._peg_._660

165. rxn03185 (rxn03185_c), EC 2.4.99.8
   CMP-N-acetylneuraminate + GD1a ⇌ CMP + H+ + GT1b  (cytosol)
   Genes: 357278_._3_._peg_._287

166. rxn06759 (rxn06759_c), EC 2.4.99.8
   CMP-N-acetylneuraminate + GM1 ⇌ CMP + H+ + GD1b  (cytosol)
   Genes: 357278_._3_._peg_._287

167. isohexadecanoyl-Diacylglycerol kinase (rxn10258_c), EC 2.7.1.107
   ATP + 1,2-Diisohexadecanoyl-sn-glycerol ⇌ ADP + 1,2-diisohexadecanoyl-sn-glycerol 3-phosphate  (cytosol)
   Genes: 357278_._3_._peg_._2119

168. isohexadecanoyl-phosphatidate cytidylyltransferase (rxn10225_c), EC 2.7.7.41
   CTP + 1,2-diisohexadecanoyl-sn-glycerol 3-phosphate ⇌ PPi + H+ + CDP-1,2-diisohexadecanoylglycerol  (cytosol)
   Genes: 357278_._3_._peg_._2187

169. Lysophospholipase L2 (2-acylglycerophosphoglycerol, n-C14:1) (rxn08847_c), EC 3.1.1.5
   H2O + 2-Acyl-sn-glycero-3-phosphoglycerol tetradec-7-enoyl → H+ + Glycerophosphoglycerol + tetradecenoate  (cytosol)
   Genes: 357278_._3_._peg_._1198

170. Maltodextrin glucosidase (dextrin) (rxn09989_c)
   5 H2O + Dextrin → 6 D-Glucose  (cytosol)
   Genes: 357278_._3_._peg_._13

171. UDPglucosamine 4-epimerase (rxn02737_c), EC 5.1.3.16
   UDP-glucosamine ⇌ UDP-galactosamine  (cytosol)
   Genes: 357278_._3_._peg_._1151

172. ATP:erythritol 4-phosphotransferase (rxn01754_c), EC 2.7.1.27
   ATP + Phycite ⇌ ADP + D-Erythritol 4-phosphate  (cytosol)
   Genes: 357278_._3_._peg_._1805 or 357278_._3_._peg_._2074

173. rxn04132 (rxn04132_c)
   H2O + 5-Hydroxyisourate → CO2 + H+ + (R)-Allantoin  (cytosol)

174. L-Lactate dehydrogenase (menaquinone) (rxn08793_c), EC 1.1.2.3
   L-Lactate + Menaquinone 8 → Pyruvate + Menaquinol 8  (cytosol)
   Genes: 357278_._3_._peg_._160 or 357278_._3_._peg_._1869

175. ATP:viomycin O-phosphotransferase (rxn02576_c), EC 2.7.1.103
   ATP + Viomycin ⇌ ADP + H+ + O-Phosphoviomycin  (cytosol)
   Genes: 357278_._3_._peg_._2119

176. anteisopentadecanoyl-Diacylglycerol kinase (rxn10257_c), EC 2.7.1.107
   ATP + 1,2-Dianteisopentadecanoyl-sn-glycerol ⇌ ADP + 1,2-dianteisopentadecanoyl-sn-glycerol 3-phosphate  (cytosol)
   Genes: 357278_._3_._peg_._2119

177. anteisopentadecanoyl-phosphatidate cytidylyltransferase (rxn10224_c), EC 2.7.7.41
   CTP + 1,2-dianteisopentadecanoyl-sn-glycerol 3-phosphate ⇌ PPi + H+ + CDP-1,2-dianteisopentadecanoylglycerol  (cytosol)
   Genes: 357278_._3_._peg_._2187

178. trehalose 6-phosphate:phosphate b-D-glucosyltransferase (rxn04020_c), EC 2.4.1.216
   Phosphate + Trehalose 6-phosphate ⇌ D-glucose-6-phosphate + beta-D-Glucose 1-phosphate  (cytosol)
   Genes: 357278_._3_._peg_._540

179. Se-Adenosylselenohomocysteine hydrolase (rxn03378_c), EC 3.3.1.1
   H2O + Se-Adenosylselenohomocysteine ⇌ Adenosine + Selenohomocysteine  (cytosol)
   Genes: 357278_._3_._peg_._2259 or 357278_._3_._peg_._560

180. anteisopentadecanoyl-lipoteichoic acid synthesis (n=24), linked, unsubstituted (rxn10296_c), EC 2.7.8.12
   24 CDPglycerol + Diglucosyl-1,2 dianteisopentadecanoylglycerol ⇌ 24 CMP + 24 H+ + Anteisopentadecanoyllipoteichoic acid (n=24), linked, unsubstituted  (cytosol)
   Genes: 357278_._3_._peg_._1982 or 357278_._3_._peg_._2130

181. anteisopentadecanoyl-lipoteichoic acid synthesis (n=24), linked, glucose substituted (rxn10305_c), EC 2.4.1.52
   24 UDP-glucose + Anteisopentadecanoyllipoteichoic acid (n=24), linked, unsubstituted ⇌ 24 UDP + Anteisopentadecanoyllipoteichoic acid (n=24), linked, glucose substituted  (cytosol)
   Genes: 357278_._3_._peg_._1904 or 357278_._3_._peg_._1910 or 357278_._3_._peg_._222 or 357278_._3_._peg_._497 or 357278_._3_._peg_._498

182. anteisopentadecanoyl-lipoteichoic acid synthesis (n=24), unlinked, D-alanine substituted (rxn10323_c)
   24 ATP + 24 D-Alanine + Anteisopentadecanoyllipoteichoic acid (n=24), linked, unsubstituted → 24 PPi + 24 AMP + 47 H+ + Anteisopentadecanoyllipoteichoic acid (n=24), linked, D-alanine substituted  (cytosol)
   Genes: 357278_._3_._peg_._2165

183. Lysophospholipase L2 (2-acylglycerophosphoethanolamine, n-C14:1) (rxn08840_c), EC 3.1.1.5
   H2O + 2-Acyl-sn-glycero-3-phosphoethanolamine tetradec-7-enoyl → H+ + Glycerophosphoethanolamine + tetradecenoate  (cytosol)
   Genes: 357278_._3_._peg_._1198

184. ATP:protein-L-histidine N(pi)-phosphotransferase (rxn06197_c), EC 2.7.13.1
   ATP + Protein histidine ⇌ ADP + H+ + Protein N-pros-phosphohistidine  (cytosol)
   Genes: 357278_._3_._peg_._1280 or 357278_._3_._peg_._964

185. rxn06750 (rxn06750_c), EC 2.4.99.8
   CMP-N-acetylneuraminate + GM2 ⇌ CMP + H+ + GD2  (cytosol)
   Genes: 357278_._3_._peg_._287

186. PPTT (rxn03892_c), EC 2.5.1.-, 2.5.1.33
   Isopentenyldiphosphate + pendp → PPi + H+ + all-trans-Hexaprenyl diphosphate  (cytosol)
   Genes: 357278_._3_._peg_._906

187. trans-hexaprenyltranstransferase (rxn03891_c), EC 2.5.1.-, 2.5.1.30
   Isopentenyldiphosphate + all-trans-Hexaprenyl diphosphate → PPi + H+ + all-trans-Heptaprenyl diphosphate  (cytosol)
   Genes: 357278_._3_._peg_._906

188. rxn12008 (rxn12008_c), EC 2.5.1.-
   Isopentenyldiphosphate + all-trans-Heptaprenyl diphosphate → PPi + H+ + Farnesylfarnesylgeraniol  (cytosol)

189. [Protein]-L-serine epimerase (rxn06870_c), EC 5.1.1.16
   Protein serine ⇌ [Protein]-D-serine  (cytosol)
   Genes: 357278_._3_._peg_._1312

190. ADP:D-ribose-5-phosphate adenylyltransferase (rxn00773_c), EC 2.7.7.35
   ADP + ribose-5-phosphate ⇌ Phosphate + ADPribose  (cytosol)
   Genes: 357278_._3_._peg_._1067

191. isopentadecanoyl-lipoteichoic acid synthesis (n=24), linked, unsubstituted (rxn10295_c), EC 2.7.8.12
   24 CDPglycerol + Diglucosyl-1,2 diisopentadecanoylglycerol ⇌ 24 CMP + 24 H+ + Isopentadecanoyllipoteichoic acid (n=24), linked, unsubstituted  (cytosol)
   Genes: 357278_._3_._peg_._1982 or 357278_._3_._peg_._2130

192. isopentadecanoyl-lipoteichoic acid synthesis (n=24), linked, glucose substituted (rxn10304_c), EC 2.4.1.52
   24 UDP-glucose + Isopentadecanoyllipoteichoic acid (n=24), linked, unsubstituted ⇌ 24 UDP + Isopentadecanoyllipoteichoic acid (n=24), linked, glucose substituted  (cytosol)
   Genes: 357278_._3_._peg_._1904 or 357278_._3_._peg_._1910 or 357278_._3_._peg_._222 or 357278_._3_._peg_._497 or 357278_._3_._peg_._498

193. isopentadecanoyl-lipoteichoic acid synthesis (n=24), unlinked, D-alanine substituted (rxn10322_c)
   24 ATP + 24 D-Alanine + Isopentadecanoyllipoteichoic acid (n=24), linked, unsubstituted → 24 PPi + 24 AMP + 48 H+ + Isopentadecanoyllipoteichoic acid (n=24), linked, D-alanine substituted  (cytosol)
   Genes: 357278_._3_._peg_._2165

194. CMP-N-acetylneuraminate:alpha-N-acetylneuraminyl-2,3-beta-D-galactoside alpha-2,8-N-acetylneuraminyltransferase (rxn06728_c), EC 2.4.99.8
   CMP-N-acetylneuraminate + alpha-N-Acetylneuraminyl-2,3-beta-D-galactosyl-R ⇌ CMP + H+ + alpha-N-Acetylneuraminyl-2,8-alpha-N-acetylneuraminyl-2,3-beta-D- galactosyl-R  (cytosol)
   Genes: 357278_._3_._peg_._287

195. Lysophospholipase L1 (2-acylglycerophosphoethanolamine, n-C18:0) (periplasm) (rxn08808_c), EC 3.1.1.5
   H2O + H+ + L-2-Lysophosphatidylethanolamine → Glycerophosphoethanolamine + ocdca  (cytosol)
   Genes: 357278_._3_._peg_._1198

196. Lysolecithin 2,3-acylmutase (rxn02391_c), EC 5.4.1.1
   3-Lysolecithin ⇌ 2-Lysolecithin  (cytosol)
   Genes: 357278_._3_._peg_._886

197. CoA,glutathione:NADP+ oxidoreductase (disulfide-forming) (rxn03980_c), EC 1.8.1.10
   NADP + CoA + GSH ⇌ NADPH + CoA-glutathione  (cytosol)
   Genes: 357278_._3_._peg_._88

198. 3-Hydroxy-2-methylpropanoate:NAD+ oxidoreductase (rxn01480_c), EC 1.1.1.31
   NAD + 3-Hydroxyisobutyrate ⇌ NADH + H+ + 3-Oxo-2-methylpropanoate  (cytosol)
   Genes: 357278_._3_._peg_._784

199. Dihydrolipoamide:NAD+ oxidoreductase (rxn01241_c), EC 1.8.1.4
   NAD + Dihydrolipoamide ⇌ NADH + H+ + Lipoamide  (cytosol)
   Genes: 357278_._3_._peg_._161

200. Lysophospholipase L2 (2-acylglycerophosphotidate, n-C14:1) (rxn08819_c), EC 3.1.1.5
   H2O + 2-tetradec-7-enoyl-sn-glycerol 3-phosphate → 2 H+ + Glycerol-3-phosphate + tetradecenoate  (cytosol)
   Genes: 357278_._3_._peg_._1198

201. diacylglycerol kinase (n-C12:0) (rxn08294_c), EC 2.7.1.107
   ATP + 1,2-Diacyl-sn-glycerol didodecanoyl ⇌ ADP + 1,2-didodecanoyl-sn-glycerol 3-phosphate  (cytosol)
   Genes: 357278_._3_._peg_._2119

202. CDP-diacylglycerol synthetase (n-C12:0) (rxn08306_c), EC 2.7.7.41
   CTP + 1,2-didodecanoyl-sn-glycerol 3-phosphate ⇌ PPi + H+ + CDP-1,2-didodecanoylglycerol  (cytosol)
   Genes: 357278_._3_._peg_._2187

203. myristoyl-lipoteichoic acid synthesis (n=24), linked, unsubstituted (rxn10290_c), EC 2.7.8.12
   24 CDPglycerol + Diglucosyl-1,2 dimyristoylglycerol ⇌ 24 CMP + 24 H+ + Myristoyllipoteichoic acid (n=24), linked, unsubstituted  (cytosol)
   Genes: 357278_._3_._peg_._1982 or 357278_._3_._peg_._2130

204. myristoyl-lipoteichoic acid synthesis (n=24), unlinked, D-alanine substituted (rxn10317_c)
   24 ATP + 24 D-Alanine + Myristoyllipoteichoic acid (n=24), linked, unsubstituted → 24 PPi + 24 AMP + 50 H+ + Myristoyllipoteichoic acid (n=24), linked, D-alanine substituted  (cytosol)
   Genes: 357278_._3_._peg_._2165

205. myristoyl-lipoteichoic acid synthesis (n=24), linked, glucose substituted (rxn10299_c), EC 2.4.1.52
   24 UDP-glucose + Myristoyllipoteichoic acid (n=24), linked, unsubstituted ⇌ 24 UDP + Myristoyllipoteichoic acid (n=24), linked, glucose substituted  (cytosol)
   Genes: 357278_._3_._peg_._1904 or 357278_._3_._peg_._1910 or 357278_._3_._peg_._222 or 357278_._3_._peg_._497 or 357278_._3_._peg_._498

206. Undecaprenyl-diphospho-N-acetylmuramoyl-(N-acetylglucosamine)- (rxn03409_c), EC 6.3.1.2
   ATP + NH3 + Undecaprenyl-diphospho-N-acetylmuramoyl--N-acetylglucosamine-L-ala-D-glu-meso-2-6-diaminopimeloyl-D-ala-D-ala → ADP + Phosphate + H+ + Undecaprenyl-diphospho-N-acetylmuramoyl-(N-acetylglucosamine)-L-alanyl-D-glutaminyl-meso-2,6-diaminopimeloyl-D-alanyl-D-alanine  (cytosol)
   Genes: 357278_._3_._peg_._1552

207. CDP-glycerol:poly(glycerophosphate) glycerophosphotransferase (rxn10192_c), EC 2.7.8.12
   45 CDPglycerol + N-Acetyl-beta-D-mannosaminyl-1,4-N-acetyl-D- glucosaminyldiphosphoundecaprenol ⇌ 45 CMP + 45 H+ + Prenol-45n teichoic acid  (cytosol)
   Genes: (357278_._3_._peg_._1982 or 357278_._3_._peg_._2130) and 357278_._3_._peg_._2135

208. Poly(glycerol-phosphate) alpha-glucosyltransferase (rxn10193_c), EC 2.4.1.52
   45 UDP-glucose + Prenol-45n teichoic acid ⇌ 45 UDP + Prenol-45n teichoic acid-glucose substituted  (cytosol)
   Genes: 357278_._3_._peg_._1904 or 357278_._3_._peg_._1910 or 357278_._3_._peg_._222 or 357278_._3_._peg_._497 or 357278_._3_._peg_._498

209. D-alanine-poly(phosphoribitol) ligase (rxn10191_c), EC 6.1.1.13
   45 ATP + 45 D-Alanine + Prenol-45n teichoic acid → 45 PPi + 45 AMP + 90 H+ + Prenol-45n teichoic acid-alanine substituted  (cytosol)
   Genes: 357278_._3_._peg_._2165 and 357278_._3_._peg_._2167 and 357278_._3_._peg_._2168

210. adenylate kinase (Inorganic triphosphate) (rxn10052_c)
   AMP + Triphosphate ⇌ ADP + PPi  (cytosol)
   Genes: 357278_._3_._peg_._1626

211. rxn04133 (rxn04133_c)
   H2O + 5-Hydroxyisourate → CO2 + H+ + Allantoin  (cytosol)

212. Allantoin amidohydrolase (rxn01748_c), EC 3.5.2.5
   H2O + Allantoin ⇌ Allantoate  (cytosol)
   Genes: 357278_._3_._peg_._321

213. palmitoyl-lipoteichoic acid synthesis (n=24), linked, unsubstituted (rxn10289_c), EC 2.7.8.12
   24 CDPglycerol + Diglucosyl-1,2 dipalmitoylglycerol ⇌ 24 CMP + 24 H+ + Palmitoyllipoteichoic acid (n=24), linked, unsubstituted  (cytosol)
   Genes: 357278_._3_._peg_._1982 or 357278_._3_._peg_._2130

214. palmitoyl-lipoteichoic acid synthesis (n=24), linked, glucose substituted (rxn10298_c), EC 2.4.1.52
   24 UDP-glucose + Palmitoyllipoteichoic acid (n=24), linked, unsubstituted ⇌ 24 UDP + Palmitoyllipoteichoic acid (n=24), linked, glucose substituted  (cytosol)
   Genes: 357278_._3_._peg_._1904 or 357278_._3_._peg_._1910 or 357278_._3_._peg_._222 or 357278_._3_._peg_._497 or 357278_._3_._peg_._498

215. palmitoyl-lipoteichoic acid synthesis (n=24), unlinked, D-alanine substituted (rxn10316_c)
   24 ATP + 24 D-Alanine + Palmitoyllipoteichoic acid (n=24), linked, unsubstituted → 24 PPi + 24 AMP + 48 H+ + Palmitoyllipoteichoic acid (n=24), linked, D-alanine substituted  (cytosol)
   Genes: 357278_._3_._peg_._2165

216. hydrogen peroxide reductase (thioredoxin) (rxn09296_c), EC 1.11.1.-
   H2O2 + trdrd → 2 H2O + trdox  (cytosol)
   Genes: Thioredoxin or Thioredoxin or Thioredoxin

217. isotetradecanoyl-Diacylglycerol kinase (rxn10255_c), EC 2.7.1.107
   ATP + 1,2-Diisotetradecanoyl-sn-glycerol ⇌ ADP + 1,2-diisotetradecanoyl-sn-glycerol 3-phosphate  (cytosol)
   Genes: 357278_._3_._peg_._2119

218. isotetradecanoyl-phosphatidate cytidylyltransferase (rxn10222_c), EC 2.7.7.41
   CTP + 1,2-diisotetradecanoyl-sn-glycerol 3-phosphate ⇌ PPi + H+ + CDP-1,2-diisotetradecanoylglycerol  (cytosol)
   Genes: 357278_._3_._peg_._2187

219. diacylglycerol kinase (n-C14:0) (rxn08295_c), EC 2.7.1.107
   ATP + 1,2-Diacyl-sn-glycerol ditetradecanoyl ⇌ ADP + 1,2-ditetradecanoyl-sn-glycerol 3-phosphate  (cytosol)
   Genes: 357278_._3_._peg_._2119

220. CDP-diacylglycerol synthetase (n-C14:0) (rxn08307_c), EC 2.7.7.41
   CTP + 1,2-ditetradecanoyl-sn-glycerol 3-phosphate ⇌ PPi + H+ + CDP-1,2-ditetradecanoylglycerol  (cytosol)
   Genes: 357278_._3_._peg_._2187

221. 2-dehydropantoate formaldehyde-lyase (3-methyl-2-oxobutanoate-forming) (rxn00905_c), EC 2.1.2.11, 4.1.2.12
   2-Dehydropantoate ⇌ Formaldehyde + 3-Methyl-2-oxobutanoate  (cytosol)
   Genes: 357278_._3_._peg_._2419

222. diacylglycerol kinase (n-C16:1) (rxn08298_c), EC 2.7.1.107
   ATP + 1,2-Diacyl-sn-glycerol dihexadec-9-enoyl ⇌ ADP + 1,2-dihexadec-9-enoyl-sn-glycerol 3-phosphate  (cytosol)
   Genes: 357278_._3_._peg_._2119

223. CDP-diacylglycerol synthetase (n-C16:1) (rxn08310_c), EC 2.7.7.41
   CTP + 1,2-dihexadec-9-enoyl-sn-glycerol 3-phosphate ⇌ PPi + H+ + CDP-1,2-dihexadec-9-enoylglycerol  (cytosol)
   Genes: 357278_._3_._peg_._2187

224. anteisoheptadecanoyl-UDP-glucosyltransferase (monoglucosyl) (rxn10284_c)
   UDP-glucose + 1,2-Dianteisoheptadecanoyl-sn-glycerol → UDP + Monoglucosyl-1,2 dianteisoheptadecanoylglycerol  (cytosol)

225. anteisoheptadecanoyl-UDP-glucosyltransferase (diglucosyl) (rxn10275_c)
   UDP-glucose + Monoglucosyl-1,2 dianteisoheptadecanoylglycerol → UDP + Diglucosyl-1,2 dianteisoheptadecanoylglycerol  (cytosol)

226. anteisoheptadecanoyl-lipoteichoic acid synthesis (n=24), linked, unsubstituted (rxn10293_c), EC 2.7.8.12
   24 CDPglycerol + Diglucosyl-1,2 dianteisoheptadecanoylglycerol ⇌ 24 CMP + 24 H+ + Anteisoheptadecanoyllipoteichoic acid (n=24), linked, unsubstituted  (cytosol)
   Genes: 357278_._3_._peg_._1982 or 357278_._3_._peg_._2130

227. anteisoheptadecanoyl-lipoteichoic acid synthesis (n=24), linked, glucose substituted (rxn10302_c), EC 2.4.1.52
   24 UDP-glucose + Anteisoheptadecanoyllipoteichoic acid (n=24), linked, unsubstituted ⇌ 24 UDP + Anteisoheptadecanoyllipoteichoic acid (n=24), linked, glucose substituted  (cytosol)
   Genes: 357278_._3_._peg_._1904 or 357278_._3_._peg_._1910 or 357278_._3_._peg_._222 or 357278_._3_._peg_._497 or 357278_._3_._peg_._498

228. anteisoheptadecanoyl-lipoteichoic acid synthesis (n=24), unlinked, D-alanine substituted (rxn10320_c)
   24 ATP + 24 D-Alanine + Anteisoheptadecanoyllipoteichoic acid (n=24), linked, unsubstituted → 24 PPi + 24 AMP + 48 H+ + Anteisoheptadecanoyllipoteichoic acid (n=24), linked, D-alanine substituted  (cytosol)
   Genes: 357278_._3_._peg_._2165

229. anteisoheptadecanoyl-lipoteichoic acid synthesis (n=24), linked, N-acetylglucosamine substituted (rxn10311_c), EC 2.7.8.-
   24 UDP-N-acetylglucosamine + Anteisoheptadecanoyllipoteichoic acid (n=24), linked, unsubstituted → 24 UDP + Anteisoheptadecanoyllipoteichoic acid (n=24), linked, N-acetyl-D-glucosamine  (cytosol)

230. Adenosine 3',5'-bisphosphate 3'-phosphohydrolase (rxn00137_c), EC 3.1.3.7
   H2O + Adenosine 3-5-bisphosphate → Phosphate + AMP  (cytosol)

231. isoheptadecanoyl-UDP-glucosyltransferase (monoglucosyl) (rxn10283_c)
   UDP-glucose + 1,2-Diisoheptadecanoyl-sn-glycerol → UDP + Monoglucosyl-1,2 diisoheptadecanoylglycerol  (cytosol)

232. isoheptadecanoyl-UDP-glucosyltransferase (diglucosyl) (rxn10274_c)
   UDP-glucose + Monoglucosyl-1,2 diisoheptadecanoylglycerol → UDP + Diglucosyl-1,2 diisoheptadecanoylglycerol  (cytosol)

233. isoheptadecanoyl-lipoteichoic acid synthesis (n=24), linked, unsubstituted (rxn10292_c), EC 2.7.8.12
   24 CDPglycerol + Diglucosyl-1,2 diisoheptadecanoylglycerol ⇌ 24 CMP + 24 H+ + Isoheptadecanoyllipoteichoic acid (n=24), linked, unsubstituted  (cytosol)
   Genes: 357278_._3_._peg_._1982 or 357278_._3_._peg_._2130

234. isoheptadecanoyl-lipoteichoic acid synthesis (n=24), linked, glucose substituted (rxn10301_c), EC 2.4.1.52
   24 UDP-glucose + Isoheptadecanoyllipoteichoic acid (n=24), linked, unsubstituted ⇌ 24 UDP + Isoheptadecanoyllipoteichoic acid (n=24), linked, glucose substituted  (cytosol)
   Genes: 357278_._3_._peg_._1904 or 357278_._3_._peg_._1910 or 357278_._3_._peg_._222 or 357278_._3_._peg_._497 or 357278_._3_._peg_._498

235. isoheptadecanoyl-lipoteichoic acid synthesis (n=24), unlinked, D-alanine substituted (rxn10319_c)
   24 ATP + 24 D-Alanine + Isoheptadecanoyllipoteichoic acid (n=24), linked, unsubstituted → 24 PPi + 24 AMP + 48 H+ + Isoheptadecanoyllipoteichoic acid (n=24), linked, D-alanine substituted  (cytosol)
   Genes: 357278_._3_._peg_._2165

236. isoheptadecanoyl-lipoteichoic acid synthesis (n=24), linked, N-acetylglucosamine substituted (rxn10310_c), EC 2.7.8.-
   24 UDP-N-acetylglucosamine + Isoheptadecanoyllipoteichoic acid (n=24), linked, unsubstituted → 24 UDP + Isoheptadecanoyllipoteichoic acid (n=24), linked, N-acetyl-D-glucosamine  (cytosol)

237. 2-octaprenylphenol hydroxylase (rxn12225_c)
   O2 + 2 2-Octaprenylphenol → 2 2-Octaprenyl-6-hydroxyphenol  (cytosol)

238. Hydrogen sulfide oxidation (rxn08688_c)
   2 O2 + H2S → Sulfate + H+  (cytosol)

239. TECA4S (rxn10197_c)
   H2O + 30 UDP-glucose + 30 UDP-N-acetyl-D-galactosamine → 30 UDP + 30 H+ + 30 UMP + tcam  (cytosol)

240. stearoyl-UDP-glucosyltransferase (monoglucosyl) (rxn10282_c)
   UDP-glucose + 1,2-Diacyl-sn-glycerol dioctadecanoyl → UDP + Monoglucosyl-1,2 distearoylglycerol  (cytosol)

241. stearoyl-UDP-glucosyltransferase (diglucosyl) (rxn10273_c)
   UDP-glucose + Monoglucosyl-1,2 distearoylglycerol → UDP + Diglucosyl-1,2 distearoylglycerol  (cytosol)

242. stearoyl-lipoteichoic acid synthesis (n=24), linked, unsubstituted (rxn10291_c), EC 2.7.8.12
   24 CDPglycerol + Diglucosyl-1,2 distearoylglycerol ⇌ 24 CMP + 24 H+ + Stearoyllipoteichoic acid (n=24), linked, unsubstituted  (cytosol)
   Genes: 357278_._3_._peg_._1982 or 357278_._3_._peg_._2130

243. stearoyl-lipoteichoic acid synthesis (n=24), linked, glucose substituted (rxn10300_c), EC 2.4.1.52
   24 UDP-glucose + Stearoyllipoteichoic acid (n=24), linked, unsubstituted ⇌ 24 UDP + Stearoyllipoteichoic acid (n=24), linked, glucose substituted  (cytosol)
   Genes: 357278_._3_._peg_._1904 or 357278_._3_._peg_._1910 or 357278_._3_._peg_._222 or 357278_._3_._peg_._497 or 357278_._3_._peg_._498

244. stearoyl-lipoteichoic acid synthesis (n=24), unlinked, D-alanine substituted (rxn10318_c)
   24 ATP + 24 D-Alanine + Stearoyllipoteichoic acid (n=24), linked, unsubstituted → 24 PPi + 24 AMP + 48 H+ + Stearoyllipoteichoic acid (n=24), linked, D-alanine substituted  (cytosol)
   Genes: 357278_._3_._peg_._2165

245. stearoyl-lipoteichoic acid synthesis (n=24), linked, N-acetylglucosamine substituted (rxn10309_c), EC 2.7.8.-
   24 UDP-N-acetylglucosamine + Stearoyllipoteichoic acid (n=24), linked, unsubstituted → 24 UDP + Stearoyllipoteichoic acid (n=24), linked, N-acetyl-D-glucosamine  (cytosol)

246. 2-octaprenyl-6-methoxyphenol hydroxylase (rxn12224_c)
   O2 + 2-Octaprenyl-6-methoxyphenol → H2O + 2-Octaprenyl-6-methoxy-1,4-benzoquinone  (cytosol)

247. (S)-2-methylbutanoyl-CoA:oxygen 2,3-oxidoreductase (rxn02268_c), EC 1.3.99.2
   2 H2O + 2 Tiglyl-CoA → O2 + 2 2-Methylbutyryl-CoA  (cytosol)

248. 2-methylbutanoyl-CoA:[acyl-carrier-protein] transferase (rxn05358_c), EC 2.3.1.0
   2-Methylbutyryl-CoA + ACP → CoA + H+ + 2-methylbutyryl-ACP  (cytosol)

249. 4-methyl-3-oxo-hexanoyl-ACP:malonyl-[acyl-carrier-protein] C-acyltransferase (decarboxylating) (rxn05359_c), EC 2.3.1.0
   Malonyl-acyl-carrierprotein- + 2-methylbutyryl-ACP → CO2 + ACP + 4-methyl-3-oxo-hexanoyl-ACP  (cytosol)

250. Fatty acid biosynthesis (n-C18:0) (rxn10954_c)
   8 H2O + 16 NADP + 7 CO2 + 7 ACP + Octadecanoyl-ACP → 16 NADPH + 15 H+ + Acetoacetyl-ACP + 7 Malonyl-acyl-carrierprotein-  (cytosol)

251. 5-methyl-hexanoyl-ACP:malonyl-[acyl-carrier-protein] C-acyltransferase (decarboxylating) (rxn05388_c), EC 2.3.1.0
   Malonyl-acyl-carrierprotein- + 5-methyl-hexanoyl-ACP → CO2 + ACP + 7-methyl-3-oxo-octanoyl-ACP  (cytosol)

252. 3-methylbutanoyl-CoA:[acyl-carrier-protein] transferase (rxn05383_c), EC 2.3.1.0
   Isovaleryl-CoA + ACP → CoA + H+ + isovaleryl-ACP  (cytosol)

253. 3-methylbutanoyl-ACP:malonyl-[acyl-carrier-protein] C-acyltransferase (decarboxylating) (rxn05384_c), EC 2.3.1.0
   Malonyl-acyl-carrierprotein- + isovaleryl-ACP → CO2 + ACP + 5-methyl-3-oxo-hexanoyl-ACP  (cytosol)

254. 5-methyl-3-oxo-hexanoyl-ACP:NADP+ oxidoreductase (rxn05385_c), EC 1.1.1.0
   NADPH + H+ + 5-methyl-3-oxo-hexanoyl-ACP → NADP + 5-methyl-3-hydroxy-hexanoyl-ACP  (cytosol)

255. 5-methyl-3-hydroxy-hexanoyl-ACP hydro-lyase (rxn05386_c), EC 4.2.1.0
   5-methyl-3-hydroxy-hexanoyl-ACP → H2O + 5-methyl-trans-hex-2-enoyl-ACP  (cytosol)

256. 5-methyl-trans-hex-2-enoyl-ACP:NAD+ oxidoreductase (A-specific) (rxn05439_c), EC 1.3.1.0
   NADH + H+ + 5-methyl-trans-hex-2-enoyl-ACP → NAD + 5-methyl-hexanoyl-ACP  (cytosol)

257. 7-methyl-3-oxo-octanoyl-ACP:NADP+ oxidoreductase (rxn05389_c), EC 1.1.1.0
   NADPH + H+ + 7-methyl-3-oxo-octanoyl-ACP → NADP + 7-methyl-3-hydroxy-octanoyl-ACP  (cytosol)

258. 7-methyl-3-hydroxy-octanoyl-ACP hydro-lyase (rxn05390_c), EC 4.2.1.0
   7-methyl-3-hydroxy-octanoyl-ACP → H2O + 7-methyl-trans-oct-2-enoyl-ACP  (cytosol)

259. 7-methyl-trans-oct-2-enoyl-ACP:NAD+ oxidoreductase (A-specific) (rxn05440_c), EC 1.3.1.0
   NADH + H+ + 7-methyl-trans-oct-2-enoyl-ACP → NAD + 7-methyl-octanoyl-ACP  (cytosol)

260. 7-methyl-octanoyl-ACP:malonyl-[acyl-carrier-protein] C-acyltransferase (decarboxylating) (rxn05392_c), EC 2.3.1.0
   Malonyl-acyl-carrierprotein- + 7-methyl-octanoyl-ACP → CO2 + ACP + 9-methyl-3-oxo-decanoyl-ACP  (cytosol)

261. 9-methyl-3-oxo-decanoyl-ACP:NADP+ oxidoreductase (rxn05393_c), EC 1.1.1.0
   NADPH + H+ + 9-methyl-3-oxo-decanoyl-ACP → NADP + 9-methyl-3-hydroxy-decanoyl-ACP  (cytosol)

262. 9-methyl-3-hydroxy-decanoyl-ACP hydro-lyase (rxn05394_c), EC 4.2.1.0
   9-methyl-3-hydroxy-decanoyl-ACP → H2O + 9-methyl-trans-dec-2-enoyl-ACP  (cytosol)

263. 9-methyl-trans-dec-2-enoyl-ACP:NAD+ oxidoreductase (A-specific) (rxn05441_c), EC 1.3.1.0
   NADH + H+ + 9-methyl-trans-dec-2-enoyl-ACP → NAD + 9-methyl-decanoyl-ACP  (cytosol)

264. 9-methyl-decanoyl-ACP:malonyl-[acyl-carrier-protein] C-acyltransferase (decarboxylating) (rxn05396_c), EC 2.3.1.0
   Malonyl-acyl-carrierprotein- + 9-methyl-decanoyl-ACP → CO2 + ACP + 11-methyl-3-oxo-dodecanoyl-ACP  (cytosol)

265. 11-methyl-3-oxo-dodecanoyl-ACP:NADP+ oxidoreductase (rxn05397_c), EC 1.1.1.0
   NADPH + H+ + 11-methyl-3-oxo-dodecanoyl-ACP → NADP + 11-methyl-3-hydroxy-dodecanoyl-ACP  (cytosol)

266. 11-methyl-3-hydroxy-dodecanoyl-ACP hydro-lyase (rxn05398_c), EC 4.2.1.0
   11-methyl-3-hydroxy-dodecanoyl-ACP → H2O + 11-methyl-trans-dodec-2-enoyl-ACP  (cytosol)

267. 11-methyl-trans-dodec-2-enoyl-ACP:NAD+ oxidoreductase (A-specific) (rxn05442_c), EC 1.3.1.0
   NADH + H+ + 11-methyl-trans-dodec-2-enoyl-ACP → NAD + 11-methyl-dodecanoyl-ACP  (cytosol)

268. 11-methyl-dodecanoyl-ACP:malonyl-[acyl-carrier-protein] C-acyltransferase (decarboxylating) (rxn05400_c), EC 2.3.1.0
   Malonyl-acyl-carrierprotein- + 11-methyl-dodecanoyl-ACP → CO2 + ACP + 13-methyl-3-oxo-tetra-decanoyl-ACP  (cytosol)

269. 13-methyl-3-oxo-tetra-decanoyl-ACP:NADP+ oxidoreductase (rxn05401_c), EC 1.1.1.0
   NADPH + H+ + 13-methyl-3-oxo-tetra-decanoyl-ACP → NADP + 13-methyl-3-hydroxy-tetra-decanoyl-ACP  (cytosol)

270. 13-methyl-3-hydroxy-tetra-decanoyl-ACP hydro-lyase (rxn05402_c), EC 4.2.1.0
   13-methyl-3-hydroxy-tetra-decanoyl-ACP → H2O + 13-methyl-trans-tetra-dec-2-enoyl-ACP  (cytosol)

271. 13-methyl-trans-tetra-dec-2-enoyl-ACP:NAD+ oxidoreductase (A-specific) (rxn05443_c), EC 1.3.1.0
   NADH + H+ + 13-methyl-trans-tetra-dec-2-enoyl-ACP → NAD + 13-methyl-tetra-decanoyl-ACP  (cytosol)

272. 13-methyl-tetra-decanoyl-ACP:malonyl-[acyl-carrier-protein] C-acyltransferase (decarboxylating) (rxn05404_c), EC 2.3.1.0
   Malonyl-acyl-carrierprotein- + 13-methyl-tetra-decanoyl-ACP → CO2 + ACP + 15-methyl-3-oxo-hexa-decanoyl-ACP  (cytosol)

273. 15-methyl-3-oxo-hexa-decanoyl-ACP:NADP+ oxidoreductase (rxn05405_c), EC 1.1.1.0
   NADPH + H+ + 15-methyl-3-oxo-hexa-decanoyl-ACP → NADP + 15-methyl-3-hydroxy-hexa-decanoyl-ACP  (cytosol)

274. 15-methyl-3-hydroxy-hexa-decanoyl-ACP hydro-lyase (rxn05406_c), EC 4.2.1.0
   15-methyl-3-hydroxy-hexa-decanoyl-ACP → H2O + 15-methyl-trans-hexa-dec-2-enoyl-ACP  (cytosol)

275. 15-methyl-trans-hexa-dec-2-enoyl-ACP:NAD+ oxidoreductase (A-specific) (rxn05444_c), EC 1.3.1.0
   NADH + H+ + 15-methyl-trans-hexa-dec-2-enoyl-ACP → NAD + 15-methyl-hexa-decanoyl-ACP  (cytosol)

276. 15-methyl-hexa-decanoyl-ACP:[acyl-carrier-protein] transferase (rxn05454_c), EC 2.3.1.0
   CoA + 2 H+ + 15-methyl-hexa-decanoyl-ACP → fa11coa + ACP  (cytosol)

277. 8-methyl-decanoyl-ACP:malonyl-[acyl-carrier-protein] C-acyltransferase (decarboxylating) (rxn05371_c), EC 2.3.1.0
   Malonyl-acyl-carrierprotein- + 8-methyl-decanoyl-ACP → CO2 + ACP + 10-methyl-3-oxo-dodecanoyl-ACP  (cytosol)

278. 10-methyl-3-oxo-dodecanoyl-ACP:NADP+ oxidoreductase (rxn05372_c), EC 1.1.1.0
   NADPH + H+ + 10-methyl-3-oxo-dodecanoyl-ACP → NADP + 10-methyl-3-hydroxy-dodecanoyl-ACP  (cytosol)

279. 10-methyl-3-hydroxy-dodecanoyl-ACP hydro-lyase (rxn05373_c), EC 4.2.1.0
   10-methyl-3-hydroxy-dodecanoyl-ACP → H2O + 10-methyl-trans-dodec-2-enoyl-ACP  (cytosol)

280. 10-methyl-trans-dodec-2-enoyl-ACP:NAD+ oxidoreductase (A-specific) (rxn05436_c), EC 1.3.1.0
   NADH + H+ + 10-methyl-trans-dodec-2-enoyl-ACP → NAD + 10-methyl-dodecanoyl-ACP  (cytosol)

281. 10-methyl-dodecanoyl-ACP:malonyl-[acyl-carrier-protein] C-acyltransferase (decarboxylating) (rxn05375_c), EC 2.3.1.0
   Malonyl-acyl-carrierprotein- + 10-methyl-dodecanoyl-ACP → CO2 + ACP + 12-methyl-3-oxo-tetra-decanoyl-ACP  (cytosol)

282. 12-methyl-3-oxo-tetra-decanoyl-ACP:NADP+ oxidoreductase (rxn05376_c), EC 1.1.1.0
   NADPH + H+ + 12-methyl-3-oxo-tetra-decanoyl-ACP → NADP + 12-methyl-3-hydroxy-tetra-decanoyl-ACP  (cytosol)

283. 12-methyl-3-hydroxy-tetra-decanoyl-ACP hydro-lyase (rxn05377_c), EC 4.2.1.0
   12-methyl-3-hydroxy-tetra-decanoyl-ACP → H2O + 12-methyl-trans-tetra-dec-2-enoyl-ACP  (cytosol)

284. 12-methyl-trans-tetra-dec-2-enoyl-ACP:NAD+ oxidoreductase (A-specific) (rxn05437_c), EC 1.3.1.0
   NADH + H+ + 12-methyl-trans-tetra-dec-2-enoyl-ACP → NAD + 12-methyl-tetra-decanoyl-ACP  (cytosol)

285. 12-methyl-tetra-decanoyl-ACP:malonyl-[acyl-carrier-protein] C-acyltransferase (decarboxylating) (rxn05379_c), EC 2.3.1.0
   Malonyl-acyl-carrierprotein- + 12-methyl-tetra-decanoyl-ACP → CO2 + ACP + 14-methyl-3-oxo-hexa-decanoyl-ACP  (cytosol)

286. 14-methyl-3-oxo-hexa-decanoyl-ACP:NADP+ oxidoreductase (rxn05380_c), EC 1.1.1.0
   NADPH + H+ + 14-methyl-3-oxo-hexa-decanoyl-ACP → NADP + 14-methyl-3-hydroxy-hexa-decanoyl-ACP  (cytosol)

287. 14-methyl-3-hydroxy-hexa-decanoyl-ACP hydro-lyase (rxn05381_c), EC 4.2.1.0
   14-methyl-3-hydroxy-hexa-decanoyl-ACP → H2O + 14-methyl-trans-hexa-dec-2-enoyl-ACP  (cytosol)

288. 14-methyl-trans-hexa-dec-2-enoyl-ACP:NAD+ oxidoreductase (A-specific) (rxn05438_c), EC 1.3.1.0
   NADH + H+ + 14-methyl-trans-hexa-dec-2-enoyl-ACP → NAD + 14-methyl-hexa-decanoyl-ACP  (cytosol)

289. 14-methyl-hexa-decanoyl-ACP:[acyl-carrier-protein] transferase (rxn05452_c), EC 2.3.1.0
   CoA + 2 H+ + 14-methyl-hexa-decanoyl-ACP → fa12coa + ACP  (cytosol)

290. 4-methyl-hexanoyl-ACP:malonyl-[acyl-carrier-protein] C-acyltransferase (decarboxylating) (rxn05363_c), EC 2.3.1.0
   Malonyl-acyl-carrierprotein- + 4-methyl-hexanoyl-ACP → CO2 + ACP + 6-methyl-3-oxo-octanoyl-ACP  (cytosol)

291. 6-methyl-3-oxo-octanoyl-ACP:NADP+ oxidoreductase (rxn05364_c), EC 1.1.1.0
   NADPH + H+ + 6-methyl-3-oxo-octanoyl-ACP → NADP + 6-methyl-3-hydroxy-octanoyl-ACP  (cytosol)

292. 6-methyl-3-hydroxy-octanoyl-ACP hydro-lyase (rxn05365_c), EC 4.2.1.0
   6-methyl-3-hydroxy-octanoyl-ACP → H2O + 6-methyl-trans-oct-2-enoyl-ACP  (cytosol)

293. 6-methyl-trans-oct-2-enoyl-ACP:NAD+ oxidoreductase (A-specific) (rxn05434_c), EC 1.3.1.0
   NADH + H+ + 6-methyl-trans-oct-2-enoyl-ACP → NAD + 6-methyl-octanoyl-ACP  (cytosol)

294. 6-methyl-octanoyl-ACP:malonyl-[acyl-carrier-protein] C-acyltransferase (decarboxylating) (rxn05367_c), EC 2.3.1.0
   Malonyl-acyl-carrierprotein- + 6-methyl-octanoyl-ACP → CO2 + ACP + 8-methyl-3-oxo-decanoyl-ACP  (cytosol)

295. 8-methyl-3-oxo-decanoyl-ACP:NADP+ oxidoreductase (rxn05368_c), EC 1.1.1.0
   NADPH + H+ + 8-methyl-3-oxo-decanoyl-ACP → NADP + 8-methyl-3-hydroxy-decanoyl-ACP  (cytosol)

296. 8-methyl-3-hydroxy-decanoyl-ACP hydro-lyase (rxn05369_c), EC 4.2.1.0
   8-methyl-3-hydroxy-decanoyl-ACP → H2O + 8-methyl-trans-dec-2-enoyl-ACP  (cytosol)

297. 8-methyl-trans-dec-2-enoyl-ACP:NAD+ oxidoreductase (A-specific) (rxn05435_c), EC 1.3.1.0
   NADH + H+ + 8-methyl-trans-dec-2-enoyl-ACP → NAD + 8-methyl-decanoyl-ACP  (cytosol)

298. 4-methyl-3-oxo-hexanoyl-ACP:NADP+ oxidoreductase (rxn05360_c), EC 1.1.1.0
   NADPH + H+ + 4-methyl-3-oxo-hexanoyl-ACP → NADP + 4-methyl-3-hydroxy-hexanoyl-ACP  (cytosol)

299. 4-methyl-3-hydroxy-hexanoyl-ACP hydro-lyase (rxn05361_c), EC 4.2.1.0
   4-methyl-3-hydroxy-hexanoyl-ACP → H2O + 4-methyl-trans-hex-2-enoyl-ACP  (cytosol)

300. 4-methyl-trans-hex-2-enoyl-ACP:NAD+ oxidoreductase (A-specific) (rxn05433_c), EC 1.3.1.0
   NADH + H+ + 4-methyl-trans-hex-2-enoyl-ACP → NAD + 4-methyl-hexanoyl-ACP  (cytosol)

301. S-Adenosyl-L-methionine:unsaturated-phospholipid methyltransferase (methenylating) (rxn06372_c), EC 2.1.1.16
   S-Adenosyl-L-methionine + Phospholipid olefinic fatty acid ⇌ S-Adenosyl-homocysteine + H+ + Phospholipid methylene fatty acid  (cytosol)
   Genes: 357278_._3_._peg_._1132

302. S-adenosylmethione:2-demthylmenaquinone methyltransferase (menaquinone 7) (rxn13661_c)
   S-Adenosyl-homocysteine + H+ + Menaquinone 7 → S-Adenosyl-L-methionine + 2dmmq7  (cytosol)

303. 1,4-dihydroxy-2-naphthoate octaprenyltransferase (rxn05267_c)
   NADH + CO2 + PPi + H+ + 2dmmq7 → NAD + 1-4-Dihydroxy-2-naphthoate + all-trans-Heptaprenyl diphosphate  (cytosol)